Lysine biosynthesis - Limosilactobacillus fermentum IFO 3956
KEGG pathway lfe00300
Organism: Limosilactobacillus fermentum IFO 3956 (Prokaryotes > Bacteria > Bacilli > Limosilactobacillus)
Genes are placed on KEGG's reference pathway by orthology. The organism may not use every step.
Class: Metabolism > Amino acid metabolism

## Lysine biosynthesis, acetyl-DAP pathway, aspartate => lysine (module M00525, complete in this genome)
Step 1: L-Aspartate => 4-Phospho-L-aspartate. ATP + L-Aspartate <=> ADP + 4-Phospho-L-aspartate (R00480, EC 2.7.2.4). Catalysed by aspartate kinase: LAF_0853.
Step 2: 4-Phospho-L-aspartate => L-Aspartate 4-semialdehyde. L-Aspartate 4-semialdehyde + Orthophosphate + NADP+ <=> 4-Phospho-L-aspartate + NADPH + H+ (R02291, EC 1.2.1.11). Catalysed by aspartate-semialdehyde dehydrogenase: LAF_0860.
Step 3: L-Aspartate 4-semialdehyde => (2S,4S)-4-Hydroxy-2,3,4,5-tetrahydrodipicolinate. L-Aspartate 4-semialdehyde + Pyruvate <=> (2S,4S)-4-Hydroxy-2,3,4,5-tetrahydrodipicolinate + H2O (R10147, EC 4.3.3.7). Catalysed by 4-hydroxy-tetrahydrodipicolinate synthase: LAF_0857.
Step 4: (2S,4S)-4-Hydroxy-2,3,4,5-tetrahydrodipicolinate => 2,3,4,5-Tetrahydrodipicolinate. 2,3,4,5-Tetrahydrodipicolinate + NAD+ + H2O <=> (2S,4S)-4-Hydroxy-2,3,4,5-tetrahydrodipicolinate + NADH + H+ (R04198, EC 1.17.1.8). Catalysed by 4-hydroxy-tetrahydrodipicolinate reductase: LAF_0858. Alternatively: 2,3,4,5-Tetrahydrodipicolinate + NADP+ + H2O <=> (2S,4S)-4-Hydroxy-2,3,4,5-tetrahydrodipicolinate + NADPH + H+ (R04199, EC 1.17.1.8). Catalysed by 4-hydroxy-tetrahydrodipicolinate reductase: LAF_0858.
Step 5: 2,3,4,5-Tetrahydrodipicolinate => N-Acetyl-L-2-amino-6-oxopimelate. 2,3,4,5-Tetrahydrodipicolinate + Acetyl-CoA + H2O <=> N-Acetyl-L-2-amino-6-oxopimelate + CoA (R04364, EC 2.3.1.89). Catalysed by tetrahydrodipicolinate N-acetyltransferase: LAF_0855.
Step 6: N-Acetyl-L-2-amino-6-oxopimelate => N6-Acetyl-LL-2,6-diaminoheptanedioate. N6-Acetyl-LL-2,6-diaminoheptanedioate + 2-Oxoglutarate <=> N-Acetyl-L-2-amino-6-oxopimelate + L-Glutamate (R04467, EC 2.6.1.-). Catalysed by aminotransferase: LAF_0859, LAF_0031, LAF_0136.
Step 7: N6-Acetyl-LL-2,6-diaminoheptanedioate <=> LL-2,6-Diaminoheptanedioate. N6-Acetyl-LL-2,6-diaminoheptanedioate + H2O <=> Acetate + LL-2,6-Diaminoheptanedioate (R02733, EC 3.5.1.47). Catalysed by N-acetyldiaminopimelate deacetylase: LAF_0856.
Step 8: LL-2,6-Diaminoheptanedioate <=> meso-2,6-Diaminoheptanedioate (R02735, EC 5.1.1.7). Catalysed by diaminopimelate epimerase: LAF_0852.
Step 9: meso-2,6-Diaminoheptanedioate => L-Lysine. meso-2,6-Diaminoheptanedioate <=> L-Lysine + CO2 (R00451, EC 4.1.1.20). Catalysed by diaminopimelate decarboxylase: LAF_0854.

## Lysine biosynthesis, succinyl-DAP pathway, aspartate => lysine (module M00016, partly present)
Step 1: L-Aspartate => 4-Phospho-L-aspartate. Reaction R00480 (LAF_0853), as in step 1 of module M00525.
Step 2: 4-Phospho-L-aspartate => L-Aspartate 4-semialdehyde. Reaction R02291 (LAF_0860), as in step 2 of module M00525.
Step 3: L-Aspartate 4-semialdehyde => (2S,4S)-4-Hydroxy-2,3,4,5-tetrahydrodipicolinate. Reaction R10147 (LAF_0857), as in step 3 of module M00525.
Step 4: (2S,4S)-4-Hydroxy-2,3,4,5-tetrahydrodipicolinate => 2,3,4,5-Tetrahydrodipicolinate. Reaction R04198 (LAF_0858), as in step 4 of module M00525. Alternatively: Reaction R04199 (LAF_0858), as in step 4 of module M00525.
Step 5: 2,3,4,5-Tetrahydrodipicolinate => N-Succinyl-2-L-amino-6-oxoheptanedioate. Reaction R04365. No gene is listed for this step.
Step 6: N-Succinyl-2-L-amino-6-oxoheptanedioate <=> N-Succinyl-LL-2,6-diaminoheptanedioate. N-Succinyl-LL-2,6-diaminoheptanedioate + 2-Oxoglutarate <=> N-Succinyl-2-L-amino-6-oxoheptanedioate + L-Glutamate (R04475, EC 2.6.1.17). Catalysed by acetylornithine/N-succinyldiaminopimelate aminotransferase: LAF_0723.
Step 7: N-Succinyl-LL-2,6-diaminoheptanedioate => LL-2,6-Diaminoheptanedioate. N-Succinyl-LL-2,6-diaminoheptanedioate + H2O <=> Succinate + LL-2,6-Diaminoheptanedioate (R02734, EC 3.5.1.18). Catalysed by succinyl-diaminopimelate desuccinylase: LAF_0056, LAF_1015, LAF_0788.
Step 8: LL-2,6-Diaminoheptanedioate <=> meso-2,6-Diaminoheptanedioate. Reaction R02735 (LAF_0852), as in step 8 of module M00525.
Step 9: meso-2,6-Diaminoheptanedioate => L-Lysine. Reaction R00451 (LAF_0854), as in step 9 of module M00525.

## Further reactions
* 2-Oxoadipate <=> L-2-Aminoadipate. L-2-Aminoadipate + 2-Oxoglutarate <=> 2-Oxoadipate + L-Glutamate (R01939, EC 2.6.1.39). Catalysed by 2-aminoadipate transaminase: LAF_1013.
* meso-2,6-Diaminoheptanedioate => UDP-N-acetylmuramoyl-L-alanyl-gamma-D-glutamyl-meso-2,6-diaminopimelate. ATP + UDP-N-acetylmuramoyl-L-alanyl-D-glutamate + meso-2,6-Diaminoheptanedioate <=> ADP + Orthophosphate + UDP-N-acetylmuramoyl-L-alanyl-gamma-D-glutamyl-meso-2,6-diaminopimelate (R02788, EC 6.3.2.13). Catalysed by UDP-N-acetylmuramoyl-L-alanyl-D-glutamate--2,6-diaminopimelate ligase: LAF_1834.
* UDP-N-acetylmuramoyl-L-alanyl-gamma-D-glutamyl-meso-2,6-diaminopimelate => UDP-N-acetylmuramoyl-L-alanyl-D-glutamyl-6-carboxy-L-lysyl-D-alanyl-D-alanine. ATP + UDP-N-acetylmuramoyl-L-alanyl-gamma-D-glutamyl-meso-2,6-diaminopimelate + D-Alanyl-D-alanine <=> ADP + Orthophosphate + UDP-N-acetylmuramoyl-L-alanyl-D-glutamyl-6-carboxy-L-lysyl-D-alanyl-D-alanine (R04617, EC 6.3.2.10). Catalysed by UDP-N-acetylmuramoyl-tripeptide--D-alanyl-D-alanine ligase: LAF_0208.
* L-Homoserine <=> L-Aspartate 4-semialdehyde. L-Homoserine + NAD+ <=> L-Aspartate 4-semialdehyde + NADH + H+ (R01773, EC 1.1.1.3). Catalysed by homoserine dehydrogenase: LAF_1145, LAF_0825.
* L-Homoserine <=> L-Aspartate 4-semialdehyde. L-Homoserine + NADP+ <=> L-Aspartate 4-semialdehyde + NADPH + H+ (R01775, EC 1.1.1.3). Catalysed by homoserine dehydrogenase: LAF_1145, LAF_0825.

## Modules complete in this genome
* Lysine biosynthesis, acetyl-DAP pathway, aspartate => lysine (M00525)
